Formation and hydrolysis of cholesterol esters in Homo sapiens
Subsystem of ecModel_batch (SysBioChalmers/EnzymeConstrained_humanModels), a genome-scale metabolic model of Homo sapiens. It holds 136 reactions and 3 genes.

1. HMR_3537
   cholesterol-ester pool => 0.0001 cholesterol-ester-10,13,16,19-docosa + 0.0001 cholesterol-ester-10,13,16-docosa + 0.0001 cholesterol-ester-10-hepta + 0.0001 cholesterol-ester-11,14,17-eico + 0.0001 cholesterol-ester-11,14-eicosa + 0.0001 cholesterol-ester-11-docose + 0.0001 cholesterol-ester-11-eico + 0.0001 cholesterol-ester-12,15,18,21-tetracosa + 0.0001 cholesterol-ester-13,16,19-doco + 0.0001 cholesterol-ester-13,16-docosa + 0.0001 cholesterol-ester-13-docose + 0.0001 cholesterol-ester-13-eicose + 0.0001 cholesterol-ester-13-octade + 0.0001 cholesterol-ester-15-tetra + 0.0041 cholesterol-ester-4,7,10,13,16,19-doco + 0.0001 cholesterol-ester-4,7,10,13,16-docosa + 0.0071 cholesterol-ester-5,8,11,14,17-eico + 0.0001 cholesterol-ester-5,8,11-eico + 0.0001 cholesterol-ester-5-tetra + 0.0001 cholesterol-ester-6,9,12,15,18,21-tetra + 0.0001 cholesterol-ester-6,9,12,15,18-tetraco + 0.0001 cholesterol-ester-6,9,12,15-octa + 0.0001 cholesterol-ester-6,9-octa + 0.0001 cholesterol-ester-7,10,13,16,19-docosa + 0.0001 cholesterol-ester-7,10,13,16-docosa + 0.0406 cholesterol-ester-7-hexa + 0.0001 cholesterol-ester-7-octade + 0.0001 cholesterol-ester-7-tetrade + 0.0001 cholesterol-ester-8,11,14,17-eico + 0.0001 cholesterol-ester-8,11-eico + 0.0001 cholesterol-ester-9,12,15,18,21-tetra + 0.0001 cholesterol-ester-9,12,15,18-tetraco + 0.0001 cholesterol-ester-9-eicose + 0.0001 cholesterol-ester-9-heptade + 0.0001 cholesterol-ester-9-octa + 0.0001 cholesterol-ester-9-tetrade + 0.0518 cholesterol-ester-arach + 0.0001 cholesterol-ester-cis-vac + 0.005 cholesterol-ester-dihomo-gamma + 0.0001 cholesterol-ester-docosa + 0.0001 cholesterol-ester-eico + 0.0001 cholesterol-ester-gamma-lin + 0.0001 cholesterol-ester-heneico + 0.0001 cholesterol-ester-hepta + 0.0001 cholesterol-ester-hexacosa + 0.0001 cholesterol-ester-hexecose + 0.0001 cholesterol-ester-laur + 0.5254 cholesterol-ester-lin + 0.0061 cholesterol-ester-linolen + 0.0081 cholesterol-ester-myrist + 0.0001 cholesterol-ester-nanode + 0.1958 cholesterol-ester-ol + 0.138 cholesterol-ester-palm + 0.0001 cholesterol-ester-palmn + 0.0001 cholesterol-ester-penta + 0.0132 cholesterol-ester-stea + 0.0001 cholesterol-ester-tetraco + 0.0001 cholesterol-ester-trico + 0.0001 cholesterol-ester-tridec  (lysosome)

2. (No1)
   cholesterol-ester-4,7,10,13,16,19-doco [lysosome] + H2O [lysosome] + 6.7022e-07 prot_P38571 [extracellular] => cholesterol [lysosome] + DHA [lysosome] + H+ [lysosome]
   Genes: LIPA

3. (No1)
   cholesterol-ester-5,8,11,14,17-eico [lysosome] + H2O [lysosome] + 6.7022e-07 prot_P38571 [extracellular] => cholesterol [lysosome] + EPA [lysosome] + H+ [lysosome]
   Genes: LIPA

4. (No1)
   cholesterol-ester-7-hexa [lysosome] + H2O [lysosome] + 6.7022e-07 prot_P38571 [extracellular] => 7-palmitoleic acid [lysosome] + cholesterol [lysosome] + H+ [lysosome]
   Genes: LIPA

5. (No1)
   cholesterol-ester-arach [lysosome] + H2O [lysosome] + 6.7022e-07 prot_P38571 [extracellular] => arachidonate [lysosome] + cholesterol [lysosome] + H+ [lysosome]
   Genes: LIPA

6. (No1)
   cholesterol-ester-dihomo-gamma [lysosome] + H2O [lysosome] + 6.7022e-07 prot_P38571 [extracellular] => cholesterol [lysosome] + dihomo-gamma-linolenate [lysosome] + H+ [lysosome]
   Genes: LIPA

7. (No1)
   cholesterol-ester-lin [lysosome] + H2O [lysosome] + 6.7022e-07 prot_P38571 [extracellular] => cholesterol [lysosome] + H+ [lysosome] + linoleate [lysosome]
   Genes: LIPA

8. (No1)
   cholesterol-ester-linolen [lysosome] + H2O [lysosome] + 6.7022e-07 prot_P38571 [extracellular] => cholesterol [lysosome] + H+ [lysosome] + linolenate [lysosome]
   Genes: LIPA

9. (No1)
   cholesterol-ester-myrist [lysosome] + H2O [lysosome] + 6.7022e-07 prot_P38571 [extracellular] => cholesterol [lysosome] + H+ [lysosome] + myristic acid [lysosome]
   Genes: LIPA

10. (No1)
   cholesterol-ester-ol [lysosome] + H2O [lysosome] + 6.7022e-07 prot_P38571 [extracellular] => cholesterol [lysosome] + H+ [lysosome] + oleate [lysosome]
   Genes: LIPA

11. (No1)
   cholesterol-ester-palm [lysosome] + H2O [lysosome] + 6.7022e-07 prot_P38571 [extracellular] => cholesterol [lysosome] + H+ [lysosome] + palmitate [lysosome]
   Genes: LIPA

12. (No1)
   cholesterol-ester-stea [lysosome] + H2O [lysosome] + 6.7022e-07 prot_P38571 [extracellular] => cholesterol [lysosome] + H+ [lysosome] + stearate [lysosome]
   Genes: LIPA

13. (arm)
   cholesterol + lauroyl-CoA => pmet_HMR_3625  (endoplasmic reticulum)
   Genes: SOAT1 or SOAT2

14. (No1)
   pmet_HMR_3625 [endoplasmic reticulum] + 2.69e-08 prot_P35610 [extracellular] => cholesterol-ester-laur [endoplasmic reticulum] + CoA [endoplasmic reticulum]
   Genes: SOAT1

15. (No1)
   cholesterol-ester-laur [endoplasmic reticulum] + H2O [endoplasmic reticulum] + 6.7022e-07 prot_P38571 [extracellular] => cholesterol [endoplasmic reticulum] + H+ [endoplasmic reticulum] + lauric acid [endoplasmic reticulum]
   Genes: LIPA

16. (arm)
   cholesterol + tridecanoyl-CoA => pmet_HMR_3626  (endoplasmic reticulum)
   Genes: SOAT1 or SOAT2

17. (No1)
   2.69e-08 prot_P35610 [extracellular] + pmet_HMR_3626 [endoplasmic reticulum] => cholesterol-ester-tridec [endoplasmic reticulum] + CoA [endoplasmic reticulum]
   Genes: SOAT1

18. (No1)
   cholesterol-ester-tridec [endoplasmic reticulum] + H2O [endoplasmic reticulum] + 6.7022e-07 prot_P38571 [extracellular] => cholesterol [endoplasmic reticulum] + H+ [endoplasmic reticulum] + tridecylic acid [endoplasmic reticulum]
   Genes: LIPA

19. (arm)
   (9E)-tetradecenoyl-CoA + cholesterol => pmet_HMR_3628  (endoplasmic reticulum)
   Genes: SOAT1 or SOAT2

20. (No1)
   2.69e-08 prot_P35610 [extracellular] + pmet_HMR_3628 [endoplasmic reticulum] => cholesterol-ester-9-tetrade [endoplasmic reticulum] + CoA [endoplasmic reticulum]
   Genes: SOAT1

21. (No1)
   cholesterol-ester-9-tetrade [endoplasmic reticulum] + H2O [endoplasmic reticulum] + 6.7022e-07 prot_P38571 [extracellular] => (9E)-tetradecenoic acid [endoplasmic reticulum] + cholesterol [endoplasmic reticulum] + H+ [endoplasmic reticulum]
   Genes: LIPA

22. (arm)
   (7Z)-tetradecenoyl-CoA + cholesterol => pmet_HMR_3629  (endoplasmic reticulum)
   Genes: SOAT1 or SOAT2

23. (No1)
   2.69e-08 prot_P35610 [extracellular] + pmet_HMR_3629 [endoplasmic reticulum] => cholesterol-ester-7-tetrade [endoplasmic reticulum] + CoA [endoplasmic reticulum]
   Genes: SOAT1

24. (No1)
   cholesterol-ester-7-tetrade [endoplasmic reticulum] + H2O [endoplasmic reticulum] + 6.7022e-07 prot_P38571 [extracellular] => (7Z)-tetradecenoic acid [endoplasmic reticulum] + cholesterol [endoplasmic reticulum] + H+ [endoplasmic reticulum]
   Genes: LIPA

25. (arm)
   5-tetradecenoyl-CoA + cholesterol => pmet_HMR_3630  (endoplasmic reticulum)
   Genes: SOAT1 or SOAT2

26. (No1)
   2.69e-08 prot_P35610 [extracellular] + pmet_HMR_3630 [endoplasmic reticulum] => cholesterol-ester-5-tetra [endoplasmic reticulum] + CoA [endoplasmic reticulum]
   Genes: SOAT1

27. (No1)
   cholesterol-ester-5-tetra [endoplasmic reticulum] + H2O [endoplasmic reticulum] + 6.7022e-07 prot_P38571 [extracellular] => cholesterol [endoplasmic reticulum] + H+ [endoplasmic reticulum] + physeteric acid [endoplasmic reticulum]
   Genes: LIPA

28. (arm)
   cholesterol + pentadecanoyl-CoA => pmet_HMR_3631  (endoplasmic reticulum)
   Genes: SOAT1 or SOAT2

29. (No1)
   2.69e-08 prot_P35610 [extracellular] + pmet_HMR_3631 [endoplasmic reticulum] => cholesterol-ester-penta [endoplasmic reticulum] + CoA [endoplasmic reticulum]
   Genes: SOAT1

30. (No1)
   cholesterol-ester-penta [endoplasmic reticulum] + H2O [endoplasmic reticulum] + 6.7022e-07 prot_P38571 [extracellular] => cholesterol [endoplasmic reticulum] + H+ [endoplasmic reticulum] + pentadecylic acid [endoplasmic reticulum]
   Genes: LIPA

31. (arm)
   cholesterol + palmitoleoyl-CoA => pmet_HMR_3634  (endoplasmic reticulum)
   Genes: SOAT1 or SOAT2

32. (No1)
   2.69e-08 prot_P35610 [extracellular] + pmet_HMR_3634 [endoplasmic reticulum] => cholesterol-ester-palmn [endoplasmic reticulum] + CoA [endoplasmic reticulum]
   Genes: SOAT1

33. (No1)
   cholesterol-ester-palmn [endoplasmic reticulum] + H2O [endoplasmic reticulum] + 6.7022e-07 prot_P38571 [extracellular] => cholesterol [endoplasmic reticulum] + palmitolate [endoplasmic reticulum]
   Genes: LIPA

34. (arm)
   cholesterol + heptadecanoyl-CoA => pmet_HMR_3635  (endoplasmic reticulum)
   Genes: SOAT1 or SOAT2

35. (No1)
   2.69e-08 prot_P35610 [extracellular] + pmet_HMR_3635 [endoplasmic reticulum] => cholesterol-ester-hepta [endoplasmic reticulum] + CoA [endoplasmic reticulum]
   Genes: SOAT1

36. (No1)
   cholesterol-ester-hepta [endoplasmic reticulum] + H2O [endoplasmic reticulum] + 6.7022e-07 prot_P38571 [extracellular] => cholesterol [endoplasmic reticulum] + H+ [endoplasmic reticulum] + margaric acid [endoplasmic reticulum]
   Genes: LIPA

37. (arm)
   (10Z)-heptadecenoyl-CoA + cholesterol => pmet_HMR_3636  (endoplasmic reticulum)
   Genes: SOAT1 or SOAT2

38. (No1)
   2.69e-08 prot_P35610 [extracellular] + pmet_HMR_3636 [endoplasmic reticulum] => cholesterol-ester-10-hepta [endoplasmic reticulum] + CoA [endoplasmic reticulum]
   Genes: SOAT1

39. (No1)
   cholesterol-ester-10-hepta [endoplasmic reticulum] + H2O [endoplasmic reticulum] + 6.7022e-07 prot_P38571 [extracellular] => (10Z)-heptadecenoic acid [endoplasmic reticulum] + cholesterol [endoplasmic reticulum] + H+ [endoplasmic reticulum]
   Genes: LIPA

40. (arm)
   9-heptadecenoyl-CoA + cholesterol => pmet_HMR_3637  (endoplasmic reticulum)
   Genes: SOAT1 or SOAT2

41. (No1)
   2.69e-08 prot_P35610 [extracellular] + pmet_HMR_3637 [endoplasmic reticulum] => cholesterol-ester-9-heptade [endoplasmic reticulum] + CoA [endoplasmic reticulum]
   Genes: SOAT1

42. (No1)
   cholesterol-ester-9-heptade [endoplasmic reticulum] + H2O [endoplasmic reticulum] + 6.7022e-07 prot_P38571 [extracellular] => 9-heptadecylenic acid [endoplasmic reticulum] + cholesterol [endoplasmic reticulum] + H+ [endoplasmic reticulum]
   Genes: LIPA

43. (arm)
   (13Z)-octadecenoyl-CoA + cholesterol => pmet_HMR_3639  (endoplasmic reticulum)
   Genes: SOAT1 or SOAT2

44. (No1)
   2.69e-08 prot_P35610 [extracellular] + pmet_HMR_3639 [endoplasmic reticulum] => cholesterol-ester-13-octade [endoplasmic reticulum] + CoA [endoplasmic reticulum]
   Genes: SOAT1

45. (No1)
   cholesterol-ester-13-octade [endoplasmic reticulum] + H2O [endoplasmic reticulum] + 6.7022e-07 prot_P38571 [extracellular] => (13Z)-octadecenoic acid [endoplasmic reticulum] + cholesterol [endoplasmic reticulum] + H+ [endoplasmic reticulum]
   Genes: LIPA

46. (arm)
   cholesterol + cis-vaccenoyl-CoA => pmet_HMR_3640  (endoplasmic reticulum)
   Genes: SOAT1 or SOAT2

47. (No1)
   2.69e-08 prot_P35610 [extracellular] + pmet_HMR_3640 [endoplasmic reticulum] => cholesterol-ester-cis-vac [endoplasmic reticulum] + CoA [endoplasmic reticulum]
   Genes: SOAT1

48. (No1)
   cholesterol-ester-cis-vac [endoplasmic reticulum] + H2O [endoplasmic reticulum] + 6.7022e-07 prot_P38571 [extracellular] => cholesterol [endoplasmic reticulum] + cis-vaccenic acid [endoplasmic reticulum] + H+ [endoplasmic reticulum]
   Genes: LIPA

49. (arm)
   cholesterol + oleoyl-CoA => pmet_HMR_3641  (endoplasmic reticulum)
   Genes: SOAT1 or SOAT2

50. (No1)
   2.69e-08 prot_P35610 [extracellular] + pmet_HMR_3641 [endoplasmic reticulum] => cholesterol-ester-ol [endoplasmic reticulum] + CoA [endoplasmic reticulum]
   Genes: SOAT1

51. (No1)
   cholesterol-ester-ol [endoplasmic reticulum] + H2O [endoplasmic reticulum] + 6.7022e-07 prot_P38571 [extracellular] => cholesterol [endoplasmic reticulum] + H+ [endoplasmic reticulum] + oleate [endoplasmic reticulum]
   Genes: LIPA

52. (arm)
   (9E)-octadecenoyl-CoA + cholesterol => pmet_HMR_3642  (endoplasmic reticulum)
   Genes: SOAT1 or SOAT2

53. (No1)
   2.69e-08 prot_P35610 [extracellular] + pmet_HMR_3642 [endoplasmic reticulum] => cholesterol-ester-9-octa [endoplasmic reticulum] + CoA [endoplasmic reticulum]
   Genes: SOAT1

54. (No1)
   cholesterol-ester-9-octa [endoplasmic reticulum] + H2O [endoplasmic reticulum] + 6.7022e-07 prot_P38571 [extracellular] => cholesterol [endoplasmic reticulum] + elaidate [endoplasmic reticulum] + H+ [endoplasmic reticulum]
   Genes: LIPA

55. (arm)
   (7Z)-octadecenoyl-CoA + cholesterol => pmet_HMR_3643  (endoplasmic reticulum)
   Genes: SOAT1 or SOAT2

56. (No1)
   2.69e-08 prot_P35610 [extracellular] + pmet_HMR_3643 [endoplasmic reticulum] => cholesterol-ester-7-octade [endoplasmic reticulum] + CoA [endoplasmic reticulum]
   Genes: SOAT1

57. (No2)
   2.69e-08 prot_O75908 [extracellular] + pmet_HMR_3643 [endoplasmic reticulum] => cholesterol-ester-7-octade [endoplasmic reticulum] + CoA [endoplasmic reticulum]
   Genes: SOAT2

58. (arm)
   (6Z,9Z)-octadecadienoyl-CoA + cholesterol => pmet_HMR_3644  (endoplasmic reticulum)
   Genes: SOAT1 or SOAT2

59. (No1)
   2.69e-08 prot_P35610 [extracellular] + pmet_HMR_3644 [endoplasmic reticulum] => cholesterol-ester-6,9-octa [endoplasmic reticulum] + CoA [endoplasmic reticulum]
   Genes: SOAT1

60. (No1)
   cholesterol-ester-6,9-octa [endoplasmic reticulum] + H2O [endoplasmic reticulum] + 6.7022e-07 prot_P38571 [extracellular] => (6Z,9Z)-octadecadienoic acid [endoplasmic reticulum] + cholesterol [endoplasmic reticulum] + H+ [endoplasmic reticulum]
   Genes: LIPA

61. (arm)
   cholesterol + nonadecanoyl-CoA => pmet_HMR_3645  (endoplasmic reticulum)
   Genes: SOAT1 or SOAT2

62. (No1)
   2.69e-08 prot_P35610 [extracellular] + pmet_HMR_3645 [endoplasmic reticulum] => cholesterol-ester-nanode [endoplasmic reticulum] + CoA [endoplasmic reticulum]
   Genes: SOAT1

63. (No1)
   cholesterol-ester-nanode [endoplasmic reticulum] + H2O [endoplasmic reticulum] + 6.7022e-07 prot_P38571 [extracellular] => cholesterol [endoplasmic reticulum] + H+ [endoplasmic reticulum] + nonadecylic acid [endoplasmic reticulum]
   Genes: LIPA

64. (arm)
   cholesterol + eicosanoyl-CoA => pmet_HMR_3646  (endoplasmic reticulum)
   Genes: SOAT1 or SOAT2

65. (No1)
   2.69e-08 prot_P35610 [extracellular] + pmet_HMR_3646 [endoplasmic reticulum] => cholesterol-ester-eico [endoplasmic reticulum] + CoA [endoplasmic reticulum]
   Genes: SOAT1

66. (No1)
   cholesterol-ester-eico [endoplasmic reticulum] + H2O [endoplasmic reticulum] + 6.7022e-07 prot_P38571 [extracellular] => cholesterol [endoplasmic reticulum] + eicosanoate [endoplasmic reticulum] + H+ [endoplasmic reticulum]
   Genes: LIPA

67. (arm)
   (13Z)-eicosenoyl-CoA + cholesterol => pmet_HMR_3647  (endoplasmic reticulum)
   Genes: SOAT1 or SOAT2

68. (No1)
   2.69e-08 prot_P35610 [extracellular] + pmet_HMR_3647 [endoplasmic reticulum] => cholesterol-ester-13-eicose [endoplasmic reticulum] + CoA [endoplasmic reticulum]
   Genes: SOAT1

69. (No1)
   cholesterol-ester-13-eicose [endoplasmic reticulum] + H2O [endoplasmic reticulum] + 6.7022e-07 prot_P38571 [extracellular] => (13Z)-eicosenoic acid [endoplasmic reticulum] + cholesterol [endoplasmic reticulum] + H+ [endoplasmic reticulum]
   Genes: LIPA

70. (arm)
   (11Z)-eicosenoyl-CoA + cholesterol => pmet_HMR_3648  (endoplasmic reticulum)
   Genes: SOAT1 or SOAT2

71. (No1)
   2.69e-08 prot_P35610 [extracellular] + pmet_HMR_3648 [endoplasmic reticulum] => cholesterol-ester-11-eico [endoplasmic reticulum] + CoA [endoplasmic reticulum]
   Genes: SOAT1

72. (No1)
   cholesterol-ester-11-eico [endoplasmic reticulum] + H2O [endoplasmic reticulum] + 6.7022e-07 prot_P38571 [extracellular] => cholesterol [endoplasmic reticulum] + cis-gondoic acid [endoplasmic reticulum]
   Genes: LIPA

73. (arm)
   9-eicosenoyl-CoA + cholesterol => pmet_HMR_3649  (endoplasmic reticulum)
   Genes: SOAT1 or SOAT2

74. (No1)
   2.69e-08 prot_P35610 [extracellular] + pmet_HMR_3649 [endoplasmic reticulum] => cholesterol-ester-9-eicose [endoplasmic reticulum] + CoA [endoplasmic reticulum]
   Genes: SOAT1

75. (No1)
   cholesterol-ester-9-eicose [endoplasmic reticulum] + H2O [endoplasmic reticulum] + 6.7022e-07 prot_P38571 [extracellular] => 9-eicosenoic acid [endoplasmic reticulum] + cholesterol [endoplasmic reticulum] + H+ [endoplasmic reticulum]
   Genes: LIPA

76. (arm)
   (8Z,11Z)-eicosadienoyl-CoA + cholesterol => pmet_HMR_3650  (endoplasmic reticulum)
   Genes: SOAT1 or SOAT2

77. (No1)
   2.69e-08 prot_P35610 [extracellular] + pmet_HMR_3650 [endoplasmic reticulum] => cholesterol-ester-8,11-eico [endoplasmic reticulum] + CoA [endoplasmic reticulum]
   Genes: SOAT1

78. (No1)
   cholesterol-ester-8,11-eico [endoplasmic reticulum] + H2O [endoplasmic reticulum] + 6.7022e-07 prot_P38571 [extracellular] => 8,11-eicosadienoic acid [endoplasmic reticulum] + cholesterol [endoplasmic reticulum] + H+ [endoplasmic reticulum]
   Genes: LIPA

79. (arm)
   (5Z,8Z,11Z)-eicosatrienoyl-CoA + cholesterol => pmet_HMR_3651  (endoplasmic reticulum)
   Genes: SOAT1 or SOAT2

80. (No1)
   2.69e-08 prot_P35610 [extracellular] + pmet_HMR_3651 [endoplasmic reticulum] => cholesterol-ester-5,8,11-eico [endoplasmic reticulum] + CoA [endoplasmic reticulum]
   Genes: SOAT1

81. (No1)
   cholesterol-ester-5,8,11-eico [endoplasmic reticulum] + H2O [endoplasmic reticulum] + 6.7022e-07 prot_P38571 [extracellular] => cholesterol [endoplasmic reticulum] + mead acid [endoplasmic reticulum]
   Genes: LIPA

82. (arm)
   cholesterol + heneicosanoyl-CoA => pmet_HMR_3652  (endoplasmic reticulum)
   Genes: SOAT1 or SOAT2

83. (No1)
   2.69e-08 prot_P35610 [extracellular] + pmet_HMR_3652 [endoplasmic reticulum] => cholesterol-ester-heneico [endoplasmic reticulum] + CoA [endoplasmic reticulum]
   Genes: SOAT1

84. (No1)
   cholesterol-ester-heneico [endoplasmic reticulum] + H2O [endoplasmic reticulum] + 6.7022e-07 prot_P38571 [extracellular] => cholesterol [endoplasmic reticulum] + H+ [endoplasmic reticulum] + henicosanoic acid [endoplasmic reticulum]
   Genes: LIPA

85. (arm)
   cholesterol + docosanoyl-CoA => pmet_HMR_3653  (endoplasmic reticulum)
   Genes: SOAT1 or SOAT2

86. (No1)
   2.69e-08 prot_P35610 [extracellular] + pmet_HMR_3653 [endoplasmic reticulum] => cholesterol-ester-docosa [endoplasmic reticulum] + CoA [endoplasmic reticulum]
   Genes: SOAT1

87. (No1)
   cholesterol-ester-docosa [endoplasmic reticulum] + H2O [endoplasmic reticulum] + 6.7022e-07 prot_P38571 [extracellular] => behenic acid [endoplasmic reticulum] + cholesterol [endoplasmic reticulum] + H+ [endoplasmic reticulum]
   Genes: LIPA

88. (arm)
   (13Z)-docosenoyl-CoA + cholesterol => pmet_HMR_3654  (endoplasmic reticulum)
   Genes: SOAT1 or SOAT2

89. (No1)
   2.69e-08 prot_P35610 [extracellular] + pmet_HMR_3654 [endoplasmic reticulum] => cholesterol-ester-13-docose [endoplasmic reticulum] + CoA [endoplasmic reticulum]
   Genes: SOAT1

90. (No1)
   cholesterol-ester-13-docose [endoplasmic reticulum] + H2O [endoplasmic reticulum] + 6.7022e-07 prot_P38571 [extracellular] => cholesterol [endoplasmic reticulum] + cis-erucic acid [endoplasmic reticulum] + H+ [endoplasmic reticulum]
   Genes: LIPA

91. (arm)
   (11Z)-docosenoyl-CoA + cholesterol => pmet_HMR_3655  (endoplasmic reticulum)
   Genes: SOAT1 or SOAT2

92. (No1)
   2.69e-08 prot_P35610 [extracellular] + pmet_HMR_3655 [endoplasmic reticulum] => cholesterol-ester-11-docose [endoplasmic reticulum] + CoA [endoplasmic reticulum]
   Genes: SOAT1

93. (No1)
   cholesterol-ester-11-docose [endoplasmic reticulum] + H2O [endoplasmic reticulum] + 6.7022e-07 prot_P38571 [extracellular] => cholesterol [endoplasmic reticulum] + cis-cetoleic acid [endoplasmic reticulum] + H+ [endoplasmic reticulum]
   Genes: LIPA

94. (arm)
   cholesterol + tricosanoyl-CoA => pmet_HMR_3656  (endoplasmic reticulum)
   Genes: SOAT1 or SOAT2

95. (No1)
   2.69e-08 prot_P35610 [extracellular] + pmet_HMR_3656 [endoplasmic reticulum] => cholesterol-ester-trico [endoplasmic reticulum] + CoA [endoplasmic reticulum]
   Genes: SOAT1

96. (No1)
   cholesterol-ester-trico [endoplasmic reticulum] + H2O [endoplasmic reticulum] + 6.7022e-07 prot_P38571 [extracellular] => cholesterol [endoplasmic reticulum] + H+ [endoplasmic reticulum] + tricosanoic acid [endoplasmic reticulum]
   Genes: LIPA

97. (arm)
   cholesterol + tetracosanoyl-CoA => pmet_HMR_3657  (endoplasmic reticulum)
   Genes: SOAT1 or SOAT2

98. (No1)
   2.69e-08 prot_P35610 [extracellular] + pmet_HMR_3657 [endoplasmic reticulum] => cholesterol-ester-tetraco [endoplasmic reticulum] + CoA [endoplasmic reticulum]
   Genes: SOAT1

99. (No1)
   cholesterol-ester-tetraco [endoplasmic reticulum] + H2O [endoplasmic reticulum] + 6.7022e-07 prot_P38571 [extracellular] => cholesterol [endoplasmic reticulum] + H+ [endoplasmic reticulum] + lignocerate [endoplasmic reticulum]
   Genes: LIPA

100. (arm)
   10,13,16,19-docosatetraenoyl-CoA + cholesterol => pmet_HMR_3671  (endoplasmic reticulum)
   Genes: SOAT1 or SOAT2

101. (No1)
   2.69e-08 prot_P35610 [extracellular] + pmet_HMR_3671 [endoplasmic reticulum] => cholesterol-ester-10,13,16,19-docosa [endoplasmic reticulum] + CoA [endoplasmic reticulum]
   Genes: SOAT1

102. (No2)
   2.69e-08 prot_O75908 [extracellular] + pmet_HMR_3671 [endoplasmic reticulum] => cholesterol-ester-10,13,16,19-docosa [endoplasmic reticulum] + CoA [endoplasmic reticulum]
   Genes: SOAT2

103. (arm)
   12,15,18,21-tetracosatetraenoyl-CoA + cholesterol => pmet_HMR_3672  (endoplasmic reticulum)
   Genes: SOAT1 or SOAT2

104. (No1)
   2.69e-08 prot_P35610 [extracellular] + pmet_HMR_3672 [endoplasmic reticulum] => cholesterol-ester-12,15,18,21-tetracosa [endoplasmic reticulum] + CoA [endoplasmic reticulum]
   Genes: SOAT1

105. (No2)
   2.69e-08 prot_O75908 [extracellular] + pmet_HMR_3672 [endoplasmic reticulum] => cholesterol-ester-12,15,18,21-tetracosa [endoplasmic reticulum] + CoA [endoplasmic reticulum]
   Genes: SOAT2

106. (arm)
   10,13,16-docosatrienoyl-CoA + cholesterol => pmet_HMR_3683  (endoplasmic reticulum)
   Genes: SOAT1 or SOAT2

107. (No1)
   2.69e-08 prot_P35610 [extracellular] + pmet_HMR_3683 [endoplasmic reticulum] => cholesterol-ester-10,13,16-docosa [endoplasmic reticulum] + CoA [endoplasmic reticulum]
   Genes: SOAT1

108. (No2)
   2.69e-08 prot_O75908 [extracellular] + pmet_HMR_3683 [endoplasmic reticulum] => cholesterol-ester-10,13,16-docosa [endoplasmic reticulum] + CoA [endoplasmic reticulum]
   Genes: SOAT2

109. (No2)
   2.69e-08 prot_O75908 [extracellular] + pmet_HMR_3657 [endoplasmic reticulum] => cholesterol-ester-tetraco [endoplasmic reticulum] + CoA [endoplasmic reticulum]
   Genes: SOAT2

110. (No2)
   2.69e-08 prot_O75908 [extracellular] + pmet_HMR_3656 [endoplasmic reticulum] => cholesterol-ester-trico [endoplasmic reticulum] + CoA [endoplasmic reticulum]
   Genes: SOAT2

111. (No2)
   2.69e-08 prot_O75908 [extracellular] + pmet_HMR_3655 [endoplasmic reticulum] => cholesterol-ester-11-docose [endoplasmic reticulum] + CoA [endoplasmic reticulum]
   Genes: SOAT2

112. (No2)
   2.69e-08 prot_O75908 [extracellular] + pmet_HMR_3654 [endoplasmic reticulum] => cholesterol-ester-13-docose [endoplasmic reticulum] + CoA [endoplasmic reticulum]
   Genes: SOAT2

113. (No2)
   2.69e-08 prot_O75908 [extracellular] + pmet_HMR_3653 [endoplasmic reticulum] => cholesterol-ester-docosa [endoplasmic reticulum] + CoA [endoplasmic reticulum]
   Genes: SOAT2

114. (No2)
   2.69e-08 prot_O75908 [extracellular] + pmet_HMR_3652 [endoplasmic reticulum] => cholesterol-ester-heneico [endoplasmic reticulum] + CoA [endoplasmic reticulum]
   Genes: SOAT2

115. (No2)
   2.69e-08 prot_O75908 [extracellular] + pmet_HMR_3651 [endoplasmic reticulum] => cholesterol-ester-5,8,11-eico [endoplasmic reticulum] + CoA [endoplasmic reticulum]
   Genes: SOAT2

116. (No2)
   2.69e-08 prot_O75908 [extracellular] + pmet_HMR_3650 [endoplasmic reticulum] => cholesterol-ester-8,11-eico [endoplasmic reticulum] + CoA [endoplasmic reticulum]
   Genes: SOAT2

117. (No2)
   2.69e-08 prot_O75908 [extracellular] + pmet_HMR_3649 [endoplasmic reticulum] => cholesterol-ester-9-eicose [endoplasmic reticulum] + CoA [endoplasmic reticulum]
   Genes: SOAT2

118. (No2)
   2.69e-08 prot_O75908 [extracellular] + pmet_HMR_3648 [endoplasmic reticulum] => cholesterol-ester-11-eico [endoplasmic reticulum] + CoA [endoplasmic reticulum]
   Genes: SOAT2

119. (No2)
   2.69e-08 prot_O75908 [extracellular] + pmet_HMR_3647 [endoplasmic reticulum] => cholesterol-ester-13-eicose [endoplasmic reticulum] + CoA [endoplasmic reticulum]
   Genes: SOAT2

120. (No2)
   2.69e-08 prot_O75908 [extracellular] + pmet_HMR_3646 [endoplasmic reticulum] => cholesterol-ester-eico [endoplasmic reticulum] + CoA [endoplasmic reticulum]
   Genes: SOAT2

121. (No2)
   2.69e-08 prot_O75908 [extracellular] + pmet_HMR_3645 [endoplasmic reticulum] => cholesterol-ester-nanode [endoplasmic reticulum] + CoA [endoplasmic reticulum]
   Genes: SOAT2

122. (No2)
   2.69e-08 prot_O75908 [extracellular] + pmet_HMR_3644 [endoplasmic reticulum] => cholesterol-ester-6,9-octa [endoplasmic reticulum] + CoA [endoplasmic reticulum]
   Genes: SOAT2

123. (No2)
   2.69e-08 prot_O75908 [extracellular] + pmet_HMR_3642 [endoplasmic reticulum] => cholesterol-ester-9-octa [endoplasmic reticulum] + CoA [endoplasmic reticulum]
   Genes: SOAT2

124. (No2)
   2.69e-08 prot_O75908 [extracellular] + pmet_HMR_3641 [endoplasmic reticulum] => cholesterol-ester-ol [endoplasmic reticulum] + CoA [endoplasmic reticulum]
   Genes: SOAT2

125. (No2)
   2.69e-08 prot_O75908 [extracellular] + pmet_HMR_3640 [endoplasmic reticulum] => cholesterol-ester-cis-vac [endoplasmic reticulum] + CoA [endoplasmic reticulum]
   Genes: SOAT2

126. (No2)
   2.69e-08 prot_O75908 [extracellular] + pmet_HMR_3639 [endoplasmic reticulum] => cholesterol-ester-13-octade [endoplasmic reticulum] + CoA [endoplasmic reticulum]
   Genes: SOAT2

127. (No2)
   2.69e-08 prot_O75908 [extracellular] + pmet_HMR_3637 [endoplasmic reticulum] => cholesterol-ester-9-heptade [endoplasmic reticulum] + CoA [endoplasmic reticulum]
   Genes: SOAT2

128. (No2)
   2.69e-08 prot_O75908 [extracellular] + pmet_HMR_3636 [endoplasmic reticulum] => cholesterol-ester-10-hepta [endoplasmic reticulum] + CoA [endoplasmic reticulum]
   Genes: SOAT2

129. (No2)
   2.69e-08 prot_O75908 [extracellular] + pmet_HMR_3635 [endoplasmic reticulum] => cholesterol-ester-hepta [endoplasmic reticulum] + CoA [endoplasmic reticulum]
   Genes: SOAT2

130. (No2)
   2.69e-08 prot_O75908 [extracellular] + pmet_HMR_3634 [endoplasmic reticulum] => cholesterol-ester-palmn [endoplasmic reticulum] + CoA [endoplasmic reticulum]
   Genes: SOAT2

131. (No2)
   2.69e-08 prot_O75908 [extracellular] + pmet_HMR_3631 [endoplasmic reticulum] => cholesterol-ester-penta [endoplasmic reticulum] + CoA [endoplasmic reticulum]
   Genes: SOAT2

132. (No2)
   2.69e-08 prot_O75908 [extracellular] + pmet_HMR_3630 [endoplasmic reticulum] => cholesterol-ester-5-tetra [endoplasmic reticulum] + CoA [endoplasmic reticulum]
   Genes: SOAT2

133. (No2)
   2.69e-08 prot_O75908 [extracellular] + pmet_HMR_3629 [endoplasmic reticulum] => cholesterol-ester-7-tetrade [endoplasmic reticulum] + CoA [endoplasmic reticulum]
   Genes: SOAT2

134. (No2)
   2.69e-08 prot_O75908 [extracellular] + pmet_HMR_3628 [endoplasmic reticulum] => cholesterol-ester-9-tetrade [endoplasmic reticulum] + CoA [endoplasmic reticulum]
   Genes: SOAT2

135. (No2)
   2.69e-08 prot_O75908 [extracellular] + pmet_HMR_3626 [endoplasmic reticulum] => cholesterol-ester-tridec [endoplasmic reticulum] + CoA [endoplasmic reticulum]
   Genes: SOAT2

136. (No2)
   pmet_HMR_3625 [endoplasmic reticulum] + 2.69e-08 prot_O75908 [extracellular] => cholesterol-ester-laur [endoplasmic reticulum] + CoA [endoplasmic reticulum]
   Genes: SOAT2